One subsystem of Model_iCZ946 (Fabian11lrg/CobraPy-Model-Photosynthesis), a genome-scale metabolic model of an organism or community that the file does not name: 26 reactions.

Boundary reactions, chloroplast, leaves the system: Apotransferrin; Isocitrate; Sodium; Nitric oxide; photon (417 to 472 nm, indigo/blue); Photon (451 to 526 nm, blue/green); photon (608 to 666 nm, orange/red).
Boundary reactions, cytoplasm, leaves the system: Asn(-b1)GlcNAc(4-b1)GlcNAc(4-b1)Man[(6-a1)Man](3-a1)Man; Calcitriol; Ferricytochrome b5; Homocarnosine; L-Leucyl-tRNA(Leu); Sodium; photon (281 to 306 nm, UVB).
Boundary reactions, mitochondrion, leaves the system: (R)-3-Hydroxybutanoate; L-Glutamate 5-semialdehyde; Sodium; Ureidoglycine; (-)-Ureidoglycolate.
Boundary reactions, glyoxysome, leaves the system: (R)-3-Hydroxybutanoate; Sodium.
Boundary reactions, thylakoid, leaves the system: O2 (Dummy metabolite to resolve Type IV path); photon (406 to 454 nm, indigo/blue); photon (378 to 482 nm, violet/blue); photon (659 to 684 nm, red); photon (662 to 691 nm, red).

Subsystem: Demand